Arginine and proline metabolism in Klebsiella pneumoniae UHKPC09
Subsystem of AGORA2 Klebsiella pneumoniae UHKPC09, a genome-scale metabolic model of Klebsiella pneumoniae UHKPC09, version 2.01. It holds 48 reactions and 101 genes.
Reactions are grouped by the subsystem they have in other AGORA2 strains.

- 1-Pyrroline-4-hydroxy-2-carboxylate + H2O + H+ <-> 2,5-Dioxopentanoate + Ammonium in the cytoplasm. 1-Pyrroline-4-hydroxy-2-carboxylate aminohydrolase (decyclizing) (EC 3.5.4.22), encoded by HK31_RS25290 or WP_004152032.1.
- trans-4-hydroxy-L-proline <-> cis-4-Hydroxy-D-proline in the cytoplasm. trans-4-Hydroxy-L-proline 2-epimerase (EC 5.1.1.8), encoded by WP_002912648.1.
- 5-Deoxyadenosine + H2O -> 5-deoxyribose + Adenine in the cytoplasm. 5-deoxyadenosine nuclosidase, no gene assigned.
- N(2)-acetyl-L-ornithine + Carbamoyl phosphate -> N-Acetyl-L-citrulline + phosphate in the cytoplasm. N-acetylornithine carbamoyltransferase (EC 2.1.3.9), encoded by WP_002913734.1 or HK31_RS17265 or WP_002893603.1 or HK31_RS01895 or WP_002895753.1 or WP_002916513.1 or WP_002893604.1 or WP_002895757.1.
- trans-Aconitate + S-Adenosyl-L-methionine -> E-3-carboxy-2-pentenedioate 6-methyl ester + S-Adenosyl-L-homocysteine in the cytoplasm. Trans-aconitate methyltransferase (EC 2.1.1.144), encoded by HK31_RS08005 or WP_004151628.1.
- S-Adenosyl-L-methionine + [Myeline basic protein] L-arginine <-> S-Adenosyl-L-homocysteine + H+ + [Myeline basic protein] N(omega)-methyl-L-arginine in the cytoplasm. S-Adenosyl-L-methionine:[myelin-basic-protein]-arginine N-omega methyltransferase, encoded by WP_004151753.1 or WP_002894756.1.
- N(2)-acetyl-L-ornithine + 2-Oxoglutarate <-> 2-acetamido-5-oxopentanoate + L-glutamate in the cytoplasm. acetylornithine transaminase (EC 2.6.1.11), encoded by 1284810.3.3259_7.peg.
- ATP + L-glutamate -> ADP + L-Glutamate 5-phosphate in the cytoplasm. glutamate 5-kinase (EC 2.7.2.11), encoded by 1284810.3.2192.peg.
- L-Glutamate 5-phosphate + H+ + NADPH <-> L-Glutamate 5-semialdehyde + NADP+ + phosphate in the cytoplasm. Glutamate-5-semialdehyde dehydrogenase, reversible (EC 1.2.1.41), encoded by 1284810.3.2191.peg.
- N(2)-acetyl-L-ornithine + L-glutamate <-> N-acetyl-L-glutamate(2-) + Ornithine in the cytoplasm. ornithine transacetylase (EC 2.3.1.35), encoded by 1284810.3.3260_17.peg or 1284810.3.3656_17.peg.
- N-acetyl-L-glutamate(2-) + ATP -> N-acetyl-L-gamma-glutamyl phosphate(3-) + ADP in the cytoplasm. acetylglutamate kinase (EC 2.7.2.8), encoded by WP_002883014.1 or HK31_RS10425 or HK31_RS10425 or WP_002883014.1.
- 4-Aminobutanoate + L-arginine <-> 4-Guanidinobutanoate + Ornithine in the cytoplasm. L-Arginine:glycine amidinotransferase, encoded by HK31_RS10395 or WP_002913732.1 or HK31_RS17260 or WP_002887897.1 or HK31_RS12050.
- 4-Guanidinobutanoate + H2O <-> 4-Aminobutanoate + Urea in the cytoplasm. 4-Guanidinobutanoate amidinohydrolase, encoded by HK31_RS05975 or WP_002920241.1 or HK31_RS22985 or HK31_RS15180 or WP_002894156.1.
- H2O + 2 H+ + Urea -> CO2 + 2 Ammonium in the cytoplasm. urease (EC 3.5.1.5), encoded by (HK31_RS00595 and HK31_RS00590 and HK31_RS00585) or ((WP_004150924.1 or HK31_RS00575) and (HK31_RS00600 or WP_002916869.1) and (WP_002916877.1 or HK31_RS00570) and HK31_RS00580).
- S-Adenosyl-L-methionine + H+ -> S-Adenosylmethioninamine + CO2 in the cytoplasm. Adenosylmethionine Decarboxylase (EC 4.1.1.50), encoded by HK31_RS22740.
- Allophanate + H2O + 3 H+ -> 2 CO2 + 2 Ammonium in the cytoplasm. allophanate hydrolase (EC 3.5.1.54), encoded by HK31_RS16880 and HK31_RS16875.
- 4-Guanidinobutanamide + H2O -> 4-Guanidinobutanoate + Ammonium in the cytoplasm. amidase (EC 3.5.1.4), encoded by HK31_RS08915 or HK31_RS06115.
- H2O + 2-Phenylacetamide -> Ammonium + phenylacetate in the cytoplasm. amidase (EC 3.5.1.4), encoded by HK31_RS08915 or HK31_RS06115.
- Acetamide + H2O -> Acetate + Ammonium in the cytoplasm. amidase (EC 3.5.1.4), encoded by HK31_RS06115 or HK31_RS08915.
- Acrylamide + H2O -> acrylate + Ammonium in the cytoplasm. amidase (EC 3.5.1.4), encoded by HK31_RS06115 or HK31_RS08915.
- L-arginine + H+ -> agmatinium(2+) + CO2 in the cytoplasm. arginine decarboxylase (EC 4.1.1.19), encoded by HK31_RS01800 or WP_002916576.1.
- agmatinium(2+) + H2O -> Putrescine + Urea in the cytoplasm. agmatinase (EC 3.5.3.11), encoded by HK31_RS01805 or WP_004151024.1 or WP_002916572.1.
- Putrescine + Spermidine <-> trimethylenediaminium + Homospermidine in the cytoplasm. Spermidine:putrescine 4-aminobutyltransferase, encoded by HK31_RS10350.
- 2 Putrescine <-> Homospermidine + Ammonium in the cytoplasm. Putrescine:putrescine 4-aminobutyltransferase (ammonia-forming), encoded by HK31_RS10350.
- 2-Oxoglutarate + Putrescine -> 4-Aminobutanal + L-glutamate in the cytoplasm. Putrescine Transaminase (EC 2.6.1.29), encoded by WP_004174227.1 or HK31_RS00410.
- L-arginine <-> D-arginine in the cytoplasm. Arginine racemase, encoded by HK31_RS04540 or HK31_RS12640.
- L-arginine + Succinyl-CoA -> CoA + H+ + N2-Succinyl-L-arginine in the cytoplasm. Arginine succinyltransferase (EC 2.3.1.109), encoded by WP_002901491.1 or WP_002902981.1 or HK31_RS10780 or HK31_RS12790.
- 2 H2O + 2 H+ + N2-Succinyl-L-arginine -> CO2 + 2 Ammonium + N2-Succinyl-L-ornithine in the cytoplasm. Succinylarginine dihydrolase (EC 2.6.1.69), encoded by WP_002903055.1 or HK31_RS10790 or HK31_RS12800 or WP_002901534.1.
- 2-Oxoglutarate + N2-Succinyl-L-ornithine -> L-glutamate + N2-Succinyl-L-glutamate 5-semialdehyde in the cytoplasm. Succinylornithine transaminase (EC 2.6.1.81), encoded by HK31_RS10775 or HK31_RS12785.
- H2O + NAD+ + N2-Succinyl-L-glutamate 5-semialdehyde -> 2 H+ + NADH + N2-Succinyl-L-glutamate in the cytoplasm. Succinylglutamic semialdehyde dehydrogenase (EC 1.2.1.71), encoded by HK31_RS10785 or HK31_RS12795.
- H2O + N2-Succinyl-L-glutamate -> L-glutamate + Succinate in the cytoplasm. Succinylglutamate desuccinylase (EC 3.5.1.96), encoded by HK31_RS10795 or HK31_RS12805 or WP_002901538.1 or WP_002903056.1 or HK31_RS10795 or WP_002901538.1 or WP_002903056.1 or HK31_RS12805.
- creatinine + H2O + H+ <-> N-Methylhydantoin + Ammonium in the cytoplasm. Creatinine iminohydrolase, encoded by WP_002912441.1 or HK31_RS11060 or WP_002901778.1.
- 2-Oxoglutarate + erythro-4-hydroxy-L-glutamate(1-) -> 4-hydroxy-2-oxoglutarate(2-) + L-glutamate in the cytoplasm. L-Erythro-4-Hydroxyglutamate:2-Oxoglutarate Aminotransferase (EC 2.6.1.1), encoded by HK31_RS07415 or HK31_RS19290 or HK31_RS07670 or HK31_RS19295 or HK31_RS25650.
- 4-hydroxy-2-oxoglutarate(2-) <-> glyoxylate + Pyruvate in the cytoplasm. 2-dehydro-3-deoxy-phosphogluconate aldolase (EC 4.1.2.14), encoded by ((HK31_RS05135 or HK31_RS15415) and HK31_RS05135) or HK31_RS15415 or HK31_RS05135.
- gamma-glutamyl-gamma-butyraldehyde + H2O + NADP+ <-> gamma-glutamyl-gamma aminobutyric acid + 2 H+ + NADPH in the cytoplasm. gamma-glutamyl-gamma aminobutyric acid dehydrogenase (EC 1.2.1.-), encoded by HK31_RS18920 or WP_002913227.1 or WP_002920570.1 or HK31_RS23235 or WP_004884666.1 or HK31_RS21770.
- gamma-glutamyl-gamma-butyraldehyde + H2O + NAD+ <-> gamma-glutamyl-gamma aminobutyric acid + 2 H+ + NADH in the cytoplasm. Gamma-glutamyl-gamma aminobutyric acid dehydrogenase, NAD (EC 1.2.1.-), encoded by HK31_RS18920 or WP_004884666.1 or HK31_RS23235 or WP_002913227.1 or WP_002920570.1 or HK31_RS21770.
- 5-Methylthioadenosine + H2O -> 5-Methylthio-D-ribose + Adenine in the cytoplasm. methylthioadenosine nucleosidase (EC 3.2.2.16), encoded by HK31_RS21305 and HK31_RS21305.
- 5-Methylthio-D-ribose + ATP -> 5-Methylthio-5-deoxy-D-ribose 1-phosphate + ADP + H+ in the cytoplasm. 5-methylthioribose kinase (EC 2.7.1.100), encoded by HK31_RS05945 or WP_004198308.1.
- 5-Methylthio-5-deoxy-D-ribose 1-phosphate <-> 5-Methylthio-5-deoxy-D-ribulose 1-phosphate in the cytoplasm. 5-Methylthioribose-1-Phosphate Isomerase (EC 5.3.1.23), encoded by HK31_RS05950.
- 5-Methylthio-5-deoxy-D-ribulose 1-phosphate -> 2,3-diketo-5-methylthio-1-phosphopentane + H2O in the cytoplasm. 5-Methylthio-5-Deoxy-D-Ribulose 1-Phosphate Dehydratase (EC 4.2.1.109), encoded by HK31_RS05990.
- NADP+ + L-proline <-> 1-Pyrroline-5-carboxylate + 2 H+ + NADPH in the cytoplasm. L-ProlineNADP+ 5-oxidoreductase (EC 1.5.1.2), encoded by HK31_RS25095 or WP_002890227.1.
- NAD+ + L-proline -> 1-Pyrroline-5-carboxylate + 2 H+ + NADH in the cytoplasm. L-ProlineNAD+ 5-Oxidoreductase (EC 1.5.1.2, 1.5.99.8), encoded by WP_002890227.1 or HK31_RS25095.
- FAD + L-proline -> 1-Pyrroline-5-carboxylate + FADH2 + H+ in the cytoplasm. Proline Dehydrogenase (EC 1.5.-.-, 1.5.99.8), encoded by HK31_RS19040.
- trans-4-hydroxy-L-proline + FAD <-> L-1-Pyrroline-3-hydroxy-5-carboxylate + FADH2 + H+ in the cytoplasm. Proline dehydrogenase (trans-4-Hydroxy-L-proline) (EC 1.5.99.8), encoded by HK31_RS19040.
- Glutathionylspermidine + H2O -> Reduced glutathione + Spermidine in the cytoplasm. Glutathionylspermidine amidase (EC 3.5.1.78), encoded by HK31_RS00860 or HK31_RS11665.
- ATP + Reduced glutathione + Spermidine -> ADP + Glutathionylspermidine + H+ + phosphate in the cytoplasm. Glutathionylspermidine synthetase (EC 6.3.1.8), encoded by HK31_RS00860.
- Acetyl-CoA + Spermidine -> N(1)-acetylspermidinium(2+) + CoA + H+ in the cytoplasm. Spermidine acetyltransferase (EC 2.3.1.57), encoded by HK31_RS21035 or WP_002903719.1.
- Acetyl-CoA + Spermidine -> CoA + H+ + N(8)-acetylspermidinium(2+) in the cytoplasm. Spermidine acetyltransferase (N8) (EC 2.3.1.57, 2.6.1.29), encoded by HK31_RS21035 or WP_002903719.1.